Path2Models BMID000000142748: Primary bile acid biosynthesis
Organism: Enterococcus hirae (strain ATCC 9790 / DSM 20160 / JCM 8729 / LMG 6399 / NBRC 3181 / NCIMB 6459 / NCDO 1258)
2 reactions and 2 genes.
The model assigns no subsystems; reactions are grouped by the KEGG pathway of their KEGG reaction, so a group may be only a fragment of its pathway. Arrows are two-way because the pipeline did not curate directions.

- glycocholate + H2O <-> glycine + cholate in the intracellular. Glycocholate amidohydrolase (EC 3.5.1.24), encoded by EHR_09940 or EHR_11510. KEGG R05835.
- H2O + Taurocholate <-> taurine + cholate in the intracellular. Taurocholate amidohydrolase (EC 3.5.1.24), encoded by EHR_09940 or EHR_11510. KEGG R02797.

Genes: EHR_09940, EHR_11510